modelSCE_PH20 (edkerk/pcSecYeastSpecies): Transport (part 5 of 40)
Organism: Saccharomyces cerevisiae S288C
9745 reactions and 290 genes.
The model file names no subsystems; reactions are grouped by the subsystem or pathway that their identifiers have in BiGG, VMH, KEGG or MetaCyc, so a group may be only a fragment of its pathway.

932. phosphate transport, cytoplasm-cell envelope
   phosphate [cytoplasm] => phosphate [cell envelope]
   Genes: PHO84

933. phosphate transport, cytoplasm-cell envelope
   phosphate [cell envelope] => phosphate [cytoplasm]
   Genes: PHO84

934. icosanoyl-CoA transport, cell envelope-cytoplasm
   icosanoyl-CoA [cell envelope] <=> icosanoyl-CoA [cytoplasm]

935. fatty acyl-CoA transport via ABC system (C20:0)
   H2O [cytoplasm] + ATP [cytoplasm] + icosanoyl-CoA [cytoplasm] => H+ [cytoplasm] + phosphate [cytoplasm] + ADP [cytoplasm] + icosanoyl-CoA [peroxisome]
   Genes: PXA2 and PXA1

936. icosanoyl-CoA transport, cytoplasm-ER membrane
   icosanoyl-CoA [cytoplasm] <=> icosanoyl-CoA [endoplasmic reticulum membrane]

937. 1-phosphatidyl-1D-myo-inositol 4,5-bisphosphate (1-16:0, 2-16:1) transport, cell envelope-cytoplasm
   1-phosphatidyl-1D-myo-inositol 4,5-bisphosphate (1-16:0, 2-16:1) [cell envelope] <=> 1-phosphatidyl-1D-myo-inositol 4,5-bisphosphate (1-16:0, 2-16:1) [cytoplasm]

938. 1-phosphatidyl-1D-myo-inositol 4,5-bisphosphate (1-16:0, 2-16:1) transport, nucleus-cytoplasm
   1-phosphatidyl-1D-myo-inositol 4,5-bisphosphate (1-16:0, 2-16:1) [nucleus] <=> 1-phosphatidyl-1D-myo-inositol 4,5-bisphosphate (1-16:0, 2-16:1) [cytoplasm]

939. 1-phosphatidyl-1D-myo-inositol 4,5-bisphosphate (1-16:1, 2-16:1) transport, cell envelope-cytoplasm
   1-phosphatidyl-1D-myo-inositol 4,5-bisphosphate (1-16:1, 2-16:1) [cell envelope] <=> 1-phosphatidyl-1D-myo-inositol 4,5-bisphosphate (1-16:1, 2-16:1) [cytoplasm]

940. 1-phosphatidyl-1D-myo-inositol 4,5-bisphosphate (1-16:1, 2-16:1) transport, nucleus-cytoplasm
   1-phosphatidyl-1D-myo-inositol 4,5-bisphosphate (1-16:1, 2-16:1) [nucleus] <=> 1-phosphatidyl-1D-myo-inositol 4,5-bisphosphate (1-16:1, 2-16:1) [cytoplasm]

941. 1-phosphatidyl-1D-myo-inositol 4,5-bisphosphate (1-18:0, 2-16:1) transport, cell envelope-cytoplasm
   1-phosphatidyl-1D-myo-inositol 4,5-bisphosphate (1-18:0, 2-16:1) [cell envelope] <=> 1-phosphatidyl-1D-myo-inositol 4,5-bisphosphate (1-18:0, 2-16:1) [cytoplasm]

942. 1-phosphatidyl-1D-myo-inositol 4,5-bisphosphate (1-18:0, 2-16:1) transport, nucleus-cytoplasm
   1-phosphatidyl-1D-myo-inositol 4,5-bisphosphate (1-18:0, 2-16:1) [nucleus] <=> 1-phosphatidyl-1D-myo-inositol 4,5-bisphosphate (1-18:0, 2-16:1) [cytoplasm]

943. 1-phosphatidyl-1D-myo-inositol 4,5-bisphosphate (1-18:1, 2-16:1) transport, cell envelope-cytoplasm
   1-phosphatidyl-1D-myo-inositol 4,5-bisphosphate (1-18:1, 2-16:1) [cell envelope] <=> 1-phosphatidyl-1D-myo-inositol 4,5-bisphosphate (1-18:1, 2-16:1) [cytoplasm]

944. 1-phosphatidyl-1D-myo-inositol 4,5-bisphosphate (1-18:1, 2-16:1) transport, nucleus-cytoplasm
   1-phosphatidyl-1D-myo-inositol 4,5-bisphosphate (1-18:1, 2-16:1) [nucleus] <=> 1-phosphatidyl-1D-myo-inositol 4,5-bisphosphate (1-18:1, 2-16:1) [cytoplasm]

945. 1-phosphatidyl-1D-myo-inositol 4,5-bisphosphate (1-16:0, 2-18:1) transport, cell envelope-cytoplasm
   1-phosphatidyl-1D-myo-inositol 4,5-bisphosphate (1-16:0, 2-18:1) [cell envelope] <=> 1-phosphatidyl-1D-myo-inositol 4,5-bisphosphate (1-16:0, 2-18:1) [cytoplasm]

946. 1-phosphatidyl-1D-myo-inositol 4,5-bisphosphate (1-16:0, 2-18:1) transport, nucleus-cytoplasm
   1-phosphatidyl-1D-myo-inositol 4,5-bisphosphate (1-16:0, 2-18:1) [nucleus] <=> 1-phosphatidyl-1D-myo-inositol 4,5-bisphosphate (1-16:0, 2-18:1) [cytoplasm]

947. 1-phosphatidyl-1D-myo-inositol 4,5-bisphosphate (1-16:1, 2-18:1) transport, cell envelope-cytoplasm
   1-phosphatidyl-1D-myo-inositol 4,5-bisphosphate (1-16:1, 2-18:1) [cell envelope] <=> 1-phosphatidyl-1D-myo-inositol 4,5-bisphosphate (1-16:1, 2-18:1) [cytoplasm]

948. 1-phosphatidyl-1D-myo-inositol 4,5-bisphosphate (1-16:1, 2-18:1) transport, nucleus-cytoplasm
   1-phosphatidyl-1D-myo-inositol 4,5-bisphosphate (1-16:1, 2-18:1) [nucleus] <=> 1-phosphatidyl-1D-myo-inositol 4,5-bisphosphate (1-16:1, 2-18:1) [cytoplasm]

949. 1-phosphatidyl-1D-myo-inositol 4,5-bisphosphate (1-18:0, 2-18:1) transport, cell envelope-cytoplasm
   1-phosphatidyl-1D-myo-inositol 4,5-bisphosphate (1-18:0, 2-18:1) [cell envelope] <=> 1-phosphatidyl-1D-myo-inositol 4,5-bisphosphate (1-18:0, 2-18:1) [cytoplasm]

950. 1-phosphatidyl-1D-myo-inositol 4,5-bisphosphate (1-18:0, 2-18:1) transport, nucleus-cytoplasm
   1-phosphatidyl-1D-myo-inositol 4,5-bisphosphate (1-18:0, 2-18:1) [nucleus] <=> 1-phosphatidyl-1D-myo-inositol 4,5-bisphosphate (1-18:0, 2-18:1) [cytoplasm]

951. 1-phosphatidyl-1D-myo-inositol 4,5-bisphosphate (1-18:1, 2-18:1) transport, cell envelope-cytoplasm
   1-phosphatidyl-1D-myo-inositol 4,5-bisphosphate (1-18:1, 2-18:1) [cell envelope] <=> 1-phosphatidyl-1D-myo-inositol 4,5-bisphosphate (1-18:1, 2-18:1) [cytoplasm]

952. 1-phosphatidyl-1D-myo-inositol 4,5-bisphosphate (1-18:1, 2-18:1) transport, nucleus-cytoplasm
   1-phosphatidyl-1D-myo-inositol 4,5-bisphosphate (1-18:1, 2-18:1) [nucleus] <=> 1-phosphatidyl-1D-myo-inositol 4,5-bisphosphate (1-18:1, 2-18:1) [cytoplasm]

953. 1-phosphatidyl-1D-myo-inositol 4-phosphate (1-16:0, 2-16:1) transport, cell envelope-cytoplasm
   1-phosphatidyl-1D-myo-inositol 4-phosphate (1-16:0, 2-16:1) [cell envelope] <=> 1-phosphatidyl-1D-myo-inositol 4-phosphate (1-16:0, 2-16:1) [cytoplasm]

954. 1-phosphatidyl-1D-myo-inositol 4-phosphate (1-16:1, 2-16:1) transport, cell envelope-cytoplasm
   1-phosphatidyl-1D-myo-inositol 4-phosphate (1-16:1, 2-16:1) [cell envelope] <=> 1-phosphatidyl-1D-myo-inositol 4-phosphate (1-16:1, 2-16:1) [cytoplasm]

955. 1-phosphatidyl-1D-myo-inositol 4-phosphate (1-18:0, 2-16:1) transport, cell envelope-cytoplasm
   1-phosphatidyl-1D-myo-inositol 4-phosphate (1-18:0, 2-16:1) [cell envelope] <=> 1-phosphatidyl-1D-myo-inositol 4-phosphate (1-18:0, 2-16:1) [cytoplasm]

956. 1-phosphatidyl-1D-myo-inositol 4-phosphate (1-18:1, 2-16:1) transport, cell envelope-cytoplasm
   1-phosphatidyl-1D-myo-inositol 4-phosphate (1-18:1, 2-16:1) [cell envelope] <=> 1-phosphatidyl-1D-myo-inositol 4-phosphate (1-18:1, 2-16:1) [cytoplasm]

957. 1-phosphatidyl-1D-myo-inositol 4-phosphate (1-16:0, 2-18:1) transport, cell envelope-cytoplasm
   1-phosphatidyl-1D-myo-inositol 4-phosphate (1-16:0, 2-18:1) [cell envelope] <=> 1-phosphatidyl-1D-myo-inositol 4-phosphate (1-16:0, 2-18:1) [cytoplasm]

958. 1-phosphatidyl-1D-myo-inositol 4-phosphate (1-16:1, 2-18:1) transport, cell envelope-cytoplasm
   1-phosphatidyl-1D-myo-inositol 4-phosphate (1-16:1, 2-18:1) [cell envelope] <=> 1-phosphatidyl-1D-myo-inositol 4-phosphate (1-16:1, 2-18:1) [cytoplasm]

959. 1-phosphatidyl-1D-myo-inositol 4-phosphate (1-18:0, 2-18:1) transport, cell envelope-cytoplasm
   1-phosphatidyl-1D-myo-inositol 4-phosphate (1-18:0, 2-18:1) [cell envelope] <=> 1-phosphatidyl-1D-myo-inositol 4-phosphate (1-18:0, 2-18:1) [cytoplasm]

960. 1-phosphatidyl-1D-myo-inositol 4-phosphate (1-18:1, 2-18:1) transport, cell envelope-cytoplasm
   1-phosphatidyl-1D-myo-inositol 4-phosphate (1-18:1, 2-18:1) [cell envelope] <=> 1-phosphatidyl-1D-myo-inositol 4-phosphate (1-18:1, 2-18:1) [cytoplasm]

961. diglyceride (1-16:0, 2-16:1) transport, nucleus-cytoplasm
   diglyceride (1-16:0, 2-16:1) [nucleus] <=> diglyceride (1-16:0, 2-16:1) [cytoplasm]

962. diglyceride (1-16:0, 2-16:1) transport, cytoplasm-ER membrane
   diglyceride (1-16:0, 2-16:1) [cytoplasm] <=> diglyceride (1-16:0, 2-16:1) [endoplasmic reticulum membrane]

963. diglyceride (1-16:0, 2-16:1) [endoplasmic reticulum membrane] SLIME rxn
   diglyceride (1-16:0, 2-16:1) [endoplasmic reticulum membrane] => 0.256429 C16:0 chain [cytoplasm] + 0.254413 C16:1 chain [cytoplasm] + 0.568922 diglyceride backbone [endoplasmic reticulum membrane]

964. diglyceride transport
   diglyceride backbone [endoplasmic reticulum membrane] => diglyceride backbone [cytoplasm]

965. diglyceride (1-16:0, 2-16:1) transport, cytoplasm-lipid particle
   diglyceride (1-16:0, 2-16:1) [cytoplasm] <=> diglyceride (1-16:0, 2-16:1) [lipid particle]

966. diglyceride (1-16:0, 2-16:1) transport, mitochondrial membrane-cytoplasm
   diglyceride (1-16:0, 2-16:1) [mitochondrial membrane] <=> diglyceride (1-16:0, 2-16:1) [cytoplasm]

967. diglyceride (1-16:1, 2-16:1) transport, nucleus-cytoplasm
   diglyceride (1-16:1, 2-16:1) [nucleus] <=> diglyceride (1-16:1, 2-16:1) [cytoplasm]

968. diglyceride (1-16:1, 2-16:1) transport, cytoplasm-ER membrane
   diglyceride (1-16:1, 2-16:1) [cytoplasm] <=> diglyceride (1-16:1, 2-16:1) [endoplasmic reticulum membrane]

969. diglyceride (1-16:1, 2-16:1) [endoplasmic reticulum membrane] SLIME rxn
   diglyceride (1-16:1, 2-16:1) [endoplasmic reticulum membrane] => 0.508826 C16:1 chain [cytoplasm] + 0.56489 diglyceride backbone [endoplasmic reticulum membrane]

970. diglyceride (1-16:1, 2-16:1) transport, cytoplasm-lipid particle
   diglyceride (1-16:1, 2-16:1) [cytoplasm] <=> diglyceride (1-16:1, 2-16:1) [lipid particle]

971. diglyceride (1-16:1, 2-16:1) transport, mitochondrial membrane-cytoplasm
   diglyceride (1-16:1, 2-16:1) [mitochondrial membrane] <=> diglyceride (1-16:1, 2-16:1) [cytoplasm]

972. diglyceride (1-18:0, 2-16:1) transport, nucleus-cytoplasm
   diglyceride (1-18:0, 2-16:1) [nucleus] <=> diglyceride (1-18:0, 2-16:1) [cytoplasm]

973. diglyceride (1-18:0, 2-16:1) transport, cytoplasm-ER membrane
   diglyceride (1-18:0, 2-16:1) [cytoplasm] <=> diglyceride (1-18:0, 2-16:1) [endoplasmic reticulum membrane]

974. diglyceride (1-18:0, 2-16:1) [endoplasmic reticulum membrane] SLIME rxn
   diglyceride (1-18:0, 2-16:1) [endoplasmic reticulum membrane] => 0.284483 C18:0 chain [cytoplasm] + 0.254413 C16:1 chain [cytoplasm] + 0.59496 diglyceride backbone [endoplasmic reticulum membrane]

975. diglyceride (1-18:0, 2-16:1) transport, cytoplasm-lipid particle
   diglyceride (1-18:0, 2-16:1) [cytoplasm] <=> diglyceride (1-18:0, 2-16:1) [lipid particle]

976. diglyceride (1-18:0, 2-16:1) transport, mitochondrial membrane-cytoplasm
   diglyceride (1-18:0, 2-16:1) [mitochondrial membrane] <=> diglyceride (1-18:0, 2-16:1) [cytoplasm]

977. diglyceride (1-18:1, 2-16:1) transport, nucleus-cytoplasm
   diglyceride (1-18:1, 2-16:1) [nucleus] <=> diglyceride (1-18:1, 2-16:1) [cytoplasm]

978. diglyceride (1-18:1, 2-16:1) transport, cytoplasm-ER membrane
   diglyceride (1-18:1, 2-16:1) [cytoplasm] <=> diglyceride (1-18:1, 2-16:1) [endoplasmic reticulum membrane]

979. diglyceride (1-18:1, 2-16:1) [endoplasmic reticulum membrane] SLIME rxn
   diglyceride (1-18:1, 2-16:1) [endoplasmic reticulum membrane] => 0.254413 C16:1 chain [cytoplasm] + 0.282467 C18:1 chain [cytoplasm] + 0.592944 diglyceride backbone [endoplasmic reticulum membrane]

980. diglyceride (1-18:1, 2-16:1) transport, cytoplasm-lipid particle
   diglyceride (1-18:1, 2-16:1) [cytoplasm] <=> diglyceride (1-18:1, 2-16:1) [lipid particle]

981. diglyceride (1-18:1, 2-16:1) transport, mitochondrial membrane-cytoplasm
   diglyceride (1-18:1, 2-16:1) [mitochondrial membrane] <=> diglyceride (1-18:1, 2-16:1) [cytoplasm]

982. diglyceride (1-16:0, 2-18:1) transport, nucleus-cytoplasm
   diglyceride (1-16:0, 2-18:1) [nucleus] <=> diglyceride (1-16:0, 2-18:1) [cytoplasm]

983. diglyceride (1-16:0, 2-18:1) transport, cytoplasm-ER membrane
   diglyceride (1-16:0, 2-18:1) [cytoplasm] <=> diglyceride (1-16:0, 2-18:1) [endoplasmic reticulum membrane]

984. diglyceride (1-16:0, 2-18:1) [endoplasmic reticulum membrane] SLIME rxn
   diglyceride (1-16:0, 2-18:1) [endoplasmic reticulum membrane] => 0.256429 C16:0 chain [cytoplasm] + 0.282467 C18:1 chain [cytoplasm] + 0.59496 diglyceride backbone [endoplasmic reticulum membrane]

985. diglyceride (1-16:0, 2-18:1) transport, cytoplasm-lipid particle
   diglyceride (1-16:0, 2-18:1) [cytoplasm] <=> diglyceride (1-16:0, 2-18:1) [lipid particle]

986. diglyceride (1-16:0, 2-18:1) transport, mitochondrial membrane-cytoplasm
   diglyceride (1-16:0, 2-18:1) [mitochondrial membrane] <=> diglyceride (1-16:0, 2-18:1) [cytoplasm]

987. diglyceride (1-16:1, 2-18:1) transport, nucleus-cytoplasm
   diglyceride (1-16:1, 2-18:1) [nucleus] <=> diglyceride (1-16:1, 2-18:1) [cytoplasm]

988. diglyceride (1-16:1, 2-18:1) transport, cytoplasm-ER membrane
   diglyceride (1-16:1, 2-18:1) [cytoplasm] <=> diglyceride (1-16:1, 2-18:1) [endoplasmic reticulum membrane]

989. diglyceride (1-16:1, 2-18:1) [endoplasmic reticulum membrane] SLIME rxn
   diglyceride (1-16:1, 2-18:1) [endoplasmic reticulum membrane] => 0.254413 C16:1 chain [cytoplasm] + 0.282467 C18:1 chain [cytoplasm] + 0.592944 diglyceride backbone [endoplasmic reticulum membrane]

990. diglyceride (1-16:1, 2-18:1) transport, cytoplasm-lipid particle
   diglyceride (1-16:1, 2-18:1) [cytoplasm] <=> diglyceride (1-16:1, 2-18:1) [lipid particle]

991. diglyceride (1-16:1, 2-18:1) transport, mitochondrial membrane-cytoplasm
   diglyceride (1-16:1, 2-18:1) [mitochondrial membrane] <=> diglyceride (1-16:1, 2-18:1) [cytoplasm]

992. diglyceride (1-18:0, 2-18:1) transport, nucleus-cytoplasm
   diglyceride (1-18:0, 2-18:1) [nucleus] <=> diglyceride (1-18:0, 2-18:1) [cytoplasm]

993. diglyceride (1-18:0, 2-18:1) transport, cytoplasm-ER membrane
   diglyceride (1-18:0, 2-18:1) [cytoplasm] <=> diglyceride (1-18:0, 2-18:1) [endoplasmic reticulum membrane]

994. diglyceride (1-18:0, 2-18:1) [endoplasmic reticulum membrane] SLIME rxn
   diglyceride (1-18:0, 2-18:1) [endoplasmic reticulum membrane] => 0.284483 C18:0 chain [cytoplasm] + 0.282467 C18:1 chain [cytoplasm] + 0.623014 diglyceride backbone [endoplasmic reticulum membrane]

995. diglyceride (1-18:0, 2-18:1) transport, cytoplasm-lipid particle
   diglyceride (1-18:0, 2-18:1) [cytoplasm] <=> diglyceride (1-18:0, 2-18:1) [lipid particle]

996. diglyceride (1-18:1, 2-18:1) transport, nucleus-cytoplasm
   diglyceride (1-18:1, 2-18:1) [nucleus] <=> diglyceride (1-18:1, 2-18:1) [cytoplasm]

997. diglyceride (1-18:1, 2-18:1) transport, cytoplasm-ER membrane
   diglyceride (1-18:1, 2-18:1) [cytoplasm] <=> diglyceride (1-18:1, 2-18:1) [endoplasmic reticulum membrane]

998. diglyceride (1-18:1, 2-18:1) [endoplasmic reticulum membrane] SLIME rxn
   diglyceride (1-18:1, 2-18:1) [endoplasmic reticulum membrane] => 0.564934 C18:1 chain [cytoplasm] + 0.620998 diglyceride backbone [endoplasmic reticulum membrane]

999. diglyceride (1-18:1, 2-18:1) transport, cytoplasm-lipid particle
   diglyceride (1-18:1, 2-18:1) [cytoplasm] <=> diglyceride (1-18:1, 2-18:1) [lipid particle]

1000. H2O transport, cytoplasm-vacuolar membrane
   H2O [cytoplasm] <=> H2O [vacuolar membrane]

1001. phosphate transport, cytoplasm-vacuolar membrane
   phosphate [cytoplasm] => phosphate [vacuolar membrane]
   Genes: PHO91

1002. phosphate transport, cytoplasm-vacuolar membrane
   phosphate [vacuolar membrane] => phosphate [cytoplasm]
   Genes: PHO91

1003. H+ transport, cytoplasm-vacuolar membrane
   H+ [cytoplasm] <=> H+ [vacuolar membrane]

1004. ATP transport, cytoplasm-vacuolar membrane
   ATP [cytoplasm] <=> ATP [vacuolar membrane]

1005. ADP transport, cytoplasm-vacuolar membrane
   ADP [cytoplasm] <=> ADP [vacuolar membrane]

1006. carbon dioxide transport, cytoplasm-vacuolar membrane
   CO2 [cytoplasm] <=> CO2 [vacuolar membrane]

1007. 1-phosphatidyl-1D-myo-inositol 3,5-bisphosphate (1-16:0, 2-16:1) transport, vacuolar membrane-cytoplasm
   1-phosphatidyl-1D-myo-inositol 3,5-bisphosphate (1-16:0, 2-16:1) [vacuolar membrane] <=> 1-phosphatidyl-1D-myo-inositol 3,5-bisphosphate (1-16:0, 2-16:1) [cytoplasm]

1008. 1-phosphatidyl-1D-myo-inositol 3,5-bisphosphate (1-16:1, 2-16:1) transport, vacuolar membrane-cytoplasm
   1-phosphatidyl-1D-myo-inositol 3,5-bisphosphate (1-16:1, 2-16:1) [vacuolar membrane] <=> 1-phosphatidyl-1D-myo-inositol 3,5-bisphosphate (1-16:1, 2-16:1) [cytoplasm]

1009. 1-phosphatidyl-1D-myo-inositol 3,5-bisphosphate (1-18:0, 2-16:1) transport, vacuolar membrane-cytoplasm
   1-phosphatidyl-1D-myo-inositol 3,5-bisphosphate (1-18:0, 2-16:1) [vacuolar membrane] <=> 1-phosphatidyl-1D-myo-inositol 3,5-bisphosphate (1-18:0, 2-16:1) [cytoplasm]

1010. 1-phosphatidyl-1D-myo-inositol 3,5-bisphosphate (1-18:1, 2-16:1) transport, vacuolar membrane-cytoplasm
   1-phosphatidyl-1D-myo-inositol 3,5-bisphosphate (1-18:1, 2-16:1) [vacuolar membrane] <=> 1-phosphatidyl-1D-myo-inositol 3,5-bisphosphate (1-18:1, 2-16:1) [cytoplasm]

1011. 1-phosphatidyl-1D-myo-inositol 3,5-bisphosphate (1-16:0, 2-18:1) transport, vacuolar membrane-cytoplasm
   1-phosphatidyl-1D-myo-inositol 3,5-bisphosphate (1-16:0, 2-18:1) [vacuolar membrane] <=> 1-phosphatidyl-1D-myo-inositol 3,5-bisphosphate (1-16:0, 2-18:1) [cytoplasm]

1012. 1-phosphatidyl-1D-myo-inositol 3,5-bisphosphate (1-16:1, 2-18:1) transport, vacuolar membrane-cytoplasm
   1-phosphatidyl-1D-myo-inositol 3,5-bisphosphate (1-16:1, 2-18:1) [vacuolar membrane] <=> 1-phosphatidyl-1D-myo-inositol 3,5-bisphosphate (1-16:1, 2-18:1) [cytoplasm]

1013. 1-phosphatidyl-1D-myo-inositol 3,5-bisphosphate (1-18:0, 2-18:1) transport, vacuolar membrane-cytoplasm
   1-phosphatidyl-1D-myo-inositol 3,5-bisphosphate (1-18:0, 2-18:1) [vacuolar membrane] <=> 1-phosphatidyl-1D-myo-inositol 3,5-bisphosphate (1-18:0, 2-18:1) [cytoplasm]

1014. 1-phosphatidyl-1D-myo-inositol 3,5-bisphosphate (1-18:1, 2-18:1) transport, vacuolar membrane-cytoplasm
   1-phosphatidyl-1D-myo-inositol 3,5-bisphosphate (1-18:1, 2-18:1) [vacuolar membrane] <=> 1-phosphatidyl-1D-myo-inositol 3,5-bisphosphate (1-18:1, 2-18:1) [cytoplasm]

1015. H2O transport, cytoplasm-Golgi membrane
   H2O [cytoplasm] <=> H2O [Golgi membrane]

1016. phosphate transport, cytoplasm-Golgi membrane
   phosphate [cytoplasm] <=> phosphate [Golgi membrane]

1017. H+ transport, cytoplasm-Golgi membrane
   H+ [cytoplasm] <=> H+ [Golgi membrane]

1018. carbon dioxide transport, cytoplasm-Golgi membrane
   CO2 [cytoplasm] <=> CO2 [Golgi membrane]

1019. ATP transport, cytoplasm-Golgi membrane
   ATP [cytoplasm] <=> ATP [Golgi membrane]

1020. ADP transport, cytoplasm-Golgi membrane
   ADP [cytoplasm] <=> ADP [Golgi membrane]

1021. H2O transport, cytoplasm-mitochondrial membrane
   H2O [cytoplasm] <=> H2O [mitochondrial membrane]

1022. carbon dioxide transport, cytoplasm-mitochondrial membrane
   CO2 [cytoplasm] <=> CO2 [mitochondrial membrane]

1023. palmitoleoyl-CoA transport, cytoplasm-mitochondrial membrane
   palmitoleoyl-CoA(4-) [cytoplasm] <=> palmitoleoyl-CoA(4-) [mitochondrial membrane]

1024. oleoyl-CoA transport, cytoplasm-mitochondrial membrane
   oleoyl-CoA [cytoplasm] <=> oleoyl-CoA [mitochondrial membrane]

1025. coenzyme A transport, mitochondrial membrane-cytoplasm
   CoA [mitochondrial membrane] => CoA [cytoplasm]
   Genes: LEU5

1026. coenzyme A transport, mitochondrial membrane-cytoplasm
   CoA [cytoplasm] => CoA [mitochondrial membrane]
   Genes: LEU5

1027. TAG (1-16:0, 2-16:1, 3-16:0) transport, ER membrane-lipid particle
   triglyceride (1-16:0, 2-16:1, 3-16:0) [endoplasmic reticulum membrane] <=> triglyceride (1-16:0, 2-16:1, 3-16:0) [lipid particle]

1028. TAG (1-16:0, 2-16:1, 3-16:1) transport, ER membrane-lipid particle
   triglyceride (1-16:0, 2-16:1, 3-16:1) [endoplasmic reticulum membrane] <=> triglyceride (1-16:0, 2-16:1, 3-16:1) [lipid particle]

1029. TAG (1-16:0, 2-16:1, 3-18:0) transport, ER membrane-lipid particle
   triglyceride (1-16:0, 2-16:1, 3-18:0) [endoplasmic reticulum membrane] <=> triglyceride (1-16:0, 2-16:1, 3-18:0) [lipid particle]

1030. TAG (1-16:0, 2-16:1, 3-18:1) transport, ER membrane-lipid particle
   triglyceride (1-16:0, 2-16:1, 3-18:1) [endoplasmic reticulum membrane] <=> triglyceride (1-16:0, 2-16:1, 3-18:1) [lipid particle]

1031. TAG (1-16:1, 2-16:1, 3-16:0) transport, ER membrane-lipid particle
   triglyceride (1-16:1, 2-16:1, 3-16:0) [endoplasmic reticulum membrane] <=> triglyceride (1-16:1, 2-16:1, 3-16:0) [lipid particle]

1032. TAG (1-16:1, 2-16:1, 3-16:1) transport, ER membrane-lipid particle
   triglyceride (1-16:1, 2-16:1, 3-16:1) [endoplasmic reticulum membrane] <=> triglyceride (1-16:1, 2-16:1, 3-16:1) [lipid particle]

1033. TAG (1-16:1, 2-16:1, 3-18:0) transport, ER membrane-lipid particle
   triglyceride (1-16:1, 2-16:1, 3-18:0) [endoplasmic reticulum membrane] <=> triglyceride (1-16:1, 2-16:1, 3-18:0) [lipid particle]

1034. TAG (1-16:1, 2-16:1, 3-18:1) transport, ER membrane-lipid particle
   triglyceride (1-16:1, 2-16:1, 3-18:1) [endoplasmic reticulum membrane] <=> triglyceride (1-16:1, 2-16:1, 3-18:1) [lipid particle]

1035. TAG (1-18:0, 2-16:1, 3-16:0) transport, ER membrane-lipid particle
   triglyceride (1-18:0, 2-16:1, 3-16:0) [endoplasmic reticulum membrane] <=> triglyceride (1-18:0, 2-16:1, 3-16:0) [lipid particle]

1036. TAG (1-18:0, 2-16:1, 3-16:1) transport, ER membrane-lipid particle
   triglyceride (1-18:0, 2-16:1, 3-16:1) [endoplasmic reticulum membrane] <=> triglyceride (1-18:0, 2-16:1, 3-16:1) [lipid particle]

1037. TAG (1-18:0, 2-16:1, 3-18:0) transport, ER membrane-lipid particle
   triglyceride (1-18:0, 2-16:1, 3-18:0) [endoplasmic reticulum membrane] <=> triglyceride (1-18:0, 2-16:1, 3-18:0) [lipid particle]

1038. TAG (1-18:0, 2-16:1, 3-18:1) transport, ER membrane-lipid particle
   triglyceride (1-18:0, 2-16:1, 3-18:1) [endoplasmic reticulum membrane] <=> triglyceride (1-18:0, 2-16:1, 3-18:1) [lipid particle]

1039. TAG (1-18:1, 2-16:1, 3-16:0) transport, ER membrane-lipid particle
   triglyceride (1-18:1, 2-16:1, 3-16:0) [endoplasmic reticulum membrane] <=> triglyceride (1-18:1, 2-16:1, 3-16:0) [lipid particle]

1040. TAG (1-18:1, 2-16:1, 3-16:1) transport, ER membrane-lipid particle
   triglyceride (1-18:1, 2-16:1, 3-16:1) [endoplasmic reticulum membrane] <=> triglyceride (1-18:1, 2-16:1, 3-16:1) [lipid particle]

1041. TAG (1-18:1, 2-16:1, 3-18:0) transport, ER membrane-lipid particle
   triglyceride (1-18:1, 2-16:1, 3-18:0) [endoplasmic reticulum membrane] <=> triglyceride (1-18:1, 2-16:1, 3-18:0) [lipid particle]

1042. TAG (1-18:1, 2-16:1, 3-18:1) transport, ER membrane-lipid particle
   triglyceride (1-18:1, 2-16:1, 3-18:1) [endoplasmic reticulum membrane] <=> triglyceride (1-18:1, 2-16:1, 3-18:1) [lipid particle]

1043. TAG (1-16:0, 2-18:1, 3-16:0) transport, ER membrane-lipid particle
   triglyceride (1-16:0, 2-18:1, 3-16:0) [endoplasmic reticulum membrane] <=> triglyceride (1-16:0, 2-18:1, 3-16:0) [lipid particle]

1044. TAG (1-16:0, 2-18:1, 3-16:1) transport, ER membrane-lipid particle
   triglyceride (1-16:0, 2-18:1, 3-16:1) [endoplasmic reticulum membrane] <=> triglyceride (1-16:0, 2-18:1, 3-16:1) [lipid particle]

1045. TAG (1-16:0, 2-18:1, 3-18:0) transport, ER membrane-lipid particle
   triglyceride (1-16:0, 2-18:1, 3-18:0) [endoplasmic reticulum membrane] <=> triglyceride (1-16:0, 2-18:1, 3-18:0) [lipid particle]

1046. TAG (1-16:0, 2-18:1, 3-18:1) transport, ER membrane-lipid particle
   triglyceride (1-16:0, 2-18:1, 3-18:1) [endoplasmic reticulum membrane] <=> triglyceride (1-16:0, 2-18:1, 3-18:1) [lipid particle]

1047. TAG (1-16:1, 2-18:1, 3-16:0) transport, ER membrane-lipid particle
   triglyceride (1-16:1, 2-18:1, 3-16:0) [endoplasmic reticulum membrane] <=> triglyceride (1-16:1, 2-18:1, 3-16:0) [lipid particle]

1048. TAG (1-16:1, 2-18:1, 3-16:1) transport, ER membrane-lipid particle
   triglyceride (1-16:1, 2-18:1, 3-16:1) [endoplasmic reticulum membrane] <=> triglyceride (1-16:1, 2-18:1, 3-16:1) [lipid particle]

1049. TAG (1-16:1, 2-18:1, 3-18:0) transport, ER membrane-lipid particle
   triglyceride (1-16:1, 2-18:1, 3-18:0) [endoplasmic reticulum membrane] <=> triglyceride (1-16:1, 2-18:1, 3-18:0) [lipid particle]

1050. TAG (1-16:1, 2-18:1, 3-18:1) transport, ER membrane-lipid particle
   triglyceride (1-16:1, 2-18:1, 3-18:1) [endoplasmic reticulum membrane] <=> triglyceride (1-16:1, 2-18:1, 3-18:1) [lipid particle]

1051. TAG (1-18:0, 2-18:1, 3-16:0) transport, ER membrane-lipid particle
   triglyceride (1-18:0, 2-18:1, 3-16:0) [endoplasmic reticulum membrane] <=> triglyceride (1-18:0, 2-18:1, 3-16:0) [lipid particle]

1052. TAG (1-18:0, 2-18:1, 3-16:1) transport, ER membrane-lipid particle
   triglyceride (1-18:0, 2-18:1, 3-16:1) [endoplasmic reticulum membrane] <=> triglyceride (1-18:0, 2-18:1, 3-16:1) [lipid particle]

1053. TAG (1-18:0, 2-18:1, 3-18:0) transport, ER membrane-lipid particle
   triglyceride (1-18:0, 2-18:1, 3-18:0) [endoplasmic reticulum membrane] <=> triglyceride (1-18:0, 2-18:1, 3-18:0) [lipid particle]

1054. TAG (1-18:0, 2-18:1, 3-18:1) transport, ER membrane-lipid particle
   triglyceride (1-18:0, 2-18:1, 3-18:1) [endoplasmic reticulum membrane] <=> triglyceride (1-18:0, 2-18:1, 3-18:1) [lipid particle]

1055. TAG (1-18:1, 2-18:1, 3-16:0) transport, ER membrane-lipid particle
   triglyceride (1-18:1, 2-18:1, 3-16:0) [endoplasmic reticulum membrane] <=> triglyceride (1-18:1, 2-18:1, 3-16:0) [lipid particle]

1056. TAG (1-18:1, 2-18:1, 3-16:1) transport, ER membrane-lipid particle
   triglyceride (1-18:1, 2-18:1, 3-16:1) [endoplasmic reticulum membrane] <=> triglyceride (1-18:1, 2-18:1, 3-16:1) [lipid particle]

1057. TAG (1-18:1, 2-18:1, 3-18:0) transport, ER membrane-lipid particle
   triglyceride (1-18:1, 2-18:1, 3-18:0) [endoplasmic reticulum membrane] <=> triglyceride (1-18:1, 2-18:1, 3-18:0) [lipid particle]

1058. TAG (1-18:1, 2-18:1, 3-18:1) transport, ER membrane-lipid particle
   triglyceride (1-18:1, 2-18:1, 3-18:1) [endoplasmic reticulum membrane] <=> triglyceride (1-18:1, 2-18:1, 3-18:1) [lipid particle]

1059. ergosteryl palmitoleate transport, ER membrane-lipid particle
   ergosteryl palmitoleate [endoplasmic reticulum membrane] <=> ergosteryl palmitoleate [lipid particle]

1060. ergosteryl oleate transport, ER membrane-lipid particle
   ergosteryl oleate [endoplasmic reticulum membrane] <=> ergosteryl oleate [lipid particle]

1061. episteryl palmitoleate transport, ER membrane-lipid particle
   episteryl palmitoleate [endoplasmic reticulum membrane] <=> episteryl palmitoleate [lipid particle]

1062. episteryl oleate transport, ER membrane-lipid particle
   episteryl oleate [endoplasmic reticulum membrane] <=> episteryl oleate [lipid particle]

1063. fecosteryl palmitoleate transport, ER membrane-lipid particle
   fecosteryl palmitoleate [endoplasmic reticulum membrane] <=> fecosteryl palmitoleate [lipid particle]

1064. fecosteryl oleate transport, ER membrane-lipid particle
   fecosteryl oleate [endoplasmic reticulum membrane] <=> fecosteryl oleate [lipid particle]

1065. lanosteryl palmitoleate transport, ER membrane-lipid particle
   lanosteryl palmitoleate [endoplasmic reticulum membrane] <=> lanosteryl palmitoleate [lipid particle]

1066. lanosteryl oleate transport, ER membrane-lipid particle
   lanosteryl oleate [endoplasmic reticulum membrane] <=> lanosteryl oleate [lipid particle]

1067. zymosteryl palmitoleate transport, ER membrane-lipid particle
   zymosteryl palmitoleate [endoplasmic reticulum membrane] <=> zymosteryl palmitoleate [lipid particle]

1068. zymosteryl oleate transport, ER membrane-lipid particle
   zymosteryl oleate [endoplasmic reticulum membrane] <=> zymosteryl oleate [lipid particle]

1069. phosphatidylcholine (1-16:0, 2-16:1) transport, ER membrane-lipid particle
   phosphatidylcholine (1-16:0, 2-16:1) [endoplasmic reticulum membrane] <=> phosphatidylcholine (1-16:0, 2-16:1) [lipid particle]

1070. phosphatidylcholine (1-16:1, 2-16:1) transport, ER membrane-lipid particle
   phosphatidylcholine (1-16:1, 2-16:1) [endoplasmic reticulum membrane] <=> phosphatidylcholine (1-16:1, 2-16:1) [lipid particle]

1071. phosphatidylcholine (1-18:0, 2-16:1) transport, ER membrane-lipid particle
   phosphatidylcholine (1-18:0, 2-16:1) [endoplasmic reticulum membrane] <=> phosphatidylcholine (1-18:0, 2-16:1) [lipid particle]

1072. phosphatidylcholine (1-18:1, 2-16:1) transport, ER membrane-lipid particle
   phosphatidylcholine (1-18:1, 2-16:1) [endoplasmic reticulum membrane] <=> phosphatidylcholine (1-18:1, 2-16:1) [lipid particle]

1073. phosphatidylcholine (1-16:0, 2-18:1) transport, ER membrane-lipid particle
   phosphatidylcholine (1-16:0, 2-18:1) [endoplasmic reticulum membrane] <=> phosphatidylcholine (1-16:0, 2-18:1) [lipid particle]

1074. phosphatidylcholine (1-16:1, 2-18:1) transport, ER membrane-lipid particle
   phosphatidylcholine (1-16:1, 2-18:1) [endoplasmic reticulum membrane] <=> phosphatidylcholine (1-16:1, 2-18:1) [lipid particle]

1075. phosphatidylcholine (1-18:0, 2-18:1) transport, ER membrane-lipid particle
   phosphatidylcholine (1-18:0, 2-18:1) [endoplasmic reticulum membrane] <=> phosphatidylcholine (1-18:0, 2-18:1) [lipid particle]

1076. phosphatidylcholine (1-18:1, 2-18:1) transport, ER membrane-lipid particle
   phosphatidylcholine (1-18:1, 2-18:1) [endoplasmic reticulum membrane] <=> phosphatidylcholine (1-18:1, 2-18:1) [lipid particle]

1077. 1-acylglycerophosphocholine (16:0) transport, ER membrane-lipid particle
   1-acylglycerophosphocholine (16:0) [endoplasmic reticulum membrane] <=> 1-acylglycerophosphocholine (16:0) [lipid particle]

1078. 1-acylglycerophosphocholine (16:1) transport, ER membrane-lipid particle
   1-acylglycerophosphocholine (16:1) [endoplasmic reticulum membrane] <=> 1-acylglycerophosphocholine (16:1) [lipid particle]

1079. 1-acylglycerophosphocholine (18:0) transport, ER membrane-lipid particle
   1-acylglycerophosphocholine (18:0) [endoplasmic reticulum membrane] <=> 1-acylglycerophosphocholine (18:0) [lipid particle]

1080. 1-acylglycerophosphocholine (18:1) transport, ER membrane-lipid particle
   1-acylglycerophosphocholine (18:1) [endoplasmic reticulum membrane] <=> 1-acylglycerophosphocholine (18:1) [lipid particle]

1081. 1-acylglycerophosphoethanolamine (16:0) transport, ER membrane-lipid particle
   1-acylglycerophosphoethanolamine (16:0) [endoplasmic reticulum membrane] <=> 1-acylglycerophosphoethanolamine (16:0) [lipid particle]

1082. 1-acylglycerophosphoethanolamine (16:1) transport, ER membrane-lipid particle
   1-acylglycerophosphoethanolamine (16:1) [endoplasmic reticulum membrane] <=> 1-acylglycerophosphoethanolamine (16:1) [lipid particle]

1083. 1-acylglycerophosphoethanolamine (18:0) transport, ER membrane-lipid particle
   1-acylglycerophosphoethanolamine (18:0) [endoplasmic reticulum membrane] <=> 1-acylglycerophosphoethanolamine (18:0) [lipid particle]

1084. 1-acylglycerophosphoethanolamine (18:1) transport, ER membrane-lipid particle
   1-acylglycerophosphoethanolamine (18:1) [endoplasmic reticulum membrane] <=> 1-acylglycerophosphoethanolamine (18:1) [lipid particle]

1085. phosphatidate (1-16:0, 2-18:1) transport, lipid particle-ER membrane
   phosphatidate (1-16:0, 2-18:1) [lipid particle] <=> phosphatidate (1-16:0, 2-18:1) [endoplasmic reticulum membrane]

1086. phosphatidate (1-16:0, 2-18:1) transport, ER membrane-mitochondrial membrane
   phosphatidate (1-16:0, 2-18:1) [endoplasmic reticulum membrane] <=> phosphatidate (1-16:0, 2-18:1) [mitochondrial membrane]

1087. phosphatidate (1-16:0, 2-18:1) transport, ER membrane-Golgi membrane
   phosphatidate (1-16:0, 2-18:1) [endoplasmic reticulum membrane] <=> phosphatidate (1-16:0, 2-18:1) [Golgi membrane]

1088. phosphatidate (1-16:0, 2-18:1) transport, ER membrane-vacuolar membrane
   phosphatidate (1-16:0, 2-18:1) [endoplasmic reticulum membrane] <=> phosphatidate (1-16:0, 2-18:1) [vacuolar membrane]

1089. phosphatidate (1-16:0, 2-18:1) transport, cell envelope-ER membrane
   phosphatidate (1-16:0, 2-18:1) [cell envelope] <=> phosphatidate (1-16:0, 2-18:1) [endoplasmic reticulum membrane]

1090. phosphatidate (1-16:0, 2-18:1) [endoplasmic reticulum membrane] SLIME rxn
   phosphatidate (1-16:0, 2-18:1) [endoplasmic reticulum membrane] => 0.256429 C16:0 chain [cytoplasm] + 0.282467 C18:1 chain [cytoplasm] + 0.67494 phosphatidate backbone [endoplasmic reticulum membrane]

1091. phosphatidate transport
   phosphatidate backbone [endoplasmic reticulum membrane] => phosphatidate backbone [cytoplasm]

1092. phosphatidate (1-16:1, 2-18:1) transport, lipid particle-ER membrane
   phosphatidate (1-16:1, 2-18:1) [lipid particle] <=> phosphatidate (1-16:1, 2-18:1) [endoplasmic reticulum membrane]

1093. phosphatidate (1-16:1, 2-18:1) transport, ER membrane-mitochondrial membrane
   phosphatidate (1-16:1, 2-18:1) [endoplasmic reticulum membrane] <=> phosphatidate (1-16:1, 2-18:1) [mitochondrial membrane]

1094. phosphatidate (1-16:1, 2-18:1) transport, ER membrane-Golgi membrane
   phosphatidate (1-16:1, 2-18:1) [endoplasmic reticulum membrane] <=> phosphatidate (1-16:1, 2-18:1) [Golgi membrane]

1095. phosphatidate (1-16:1, 2-18:1) transport, ER membrane-vacuolar membrane
   phosphatidate (1-16:1, 2-18:1) [endoplasmic reticulum membrane] <=> phosphatidate (1-16:1, 2-18:1) [vacuolar membrane]

1096. phosphatidate (1-16:1, 2-18:1) transport, cell envelope-ER membrane
   phosphatidate (1-16:1, 2-18:1) [cell envelope] <=> phosphatidate (1-16:1, 2-18:1) [endoplasmic reticulum membrane]

1097. phosphatidate (1-16:1, 2-18:1) [endoplasmic reticulum membrane] SLIME rxn
   phosphatidate (1-16:1, 2-18:1) [endoplasmic reticulum membrane] => 0.254413 C16:1 chain [cytoplasm] + 0.282467 C18:1 chain [cytoplasm] + 0.672924 phosphatidate backbone [endoplasmic reticulum membrane]

1098. phosphatidate (1-18:0, 2-18:1) transport, lipid particle-ER membrane
   phosphatidate (1-18:0, 2-18:1) [lipid particle] <=> phosphatidate (1-18:0, 2-18:1) [endoplasmic reticulum membrane]

1099. phosphatidate (1-18:0, 2-18:1) transport, ER membrane-Golgi membrane
   phosphatidate (1-18:0, 2-18:1) [endoplasmic reticulum membrane] <=> phosphatidate (1-18:0, 2-18:1) [Golgi membrane]

1100. phosphatidate (1-18:0, 2-18:1) transport, ER membrane-vacuolar membrane
   phosphatidate (1-18:0, 2-18:1) [endoplasmic reticulum membrane] <=> phosphatidate (1-18:0, 2-18:1) [vacuolar membrane]

1101. phosphatidate (1-18:0, 2-18:1) transport, cell envelope-ER membrane
   phosphatidate (1-18:0, 2-18:1) [cell envelope] <=> phosphatidate (1-18:0, 2-18:1) [endoplasmic reticulum membrane]

1102. phosphatidate (1-18:0, 2-18:1) [endoplasmic reticulum membrane] SLIME rxn
   phosphatidate (1-18:0, 2-18:1) [endoplasmic reticulum membrane] => 0.284483 C18:0 chain [cytoplasm] + 0.282467 C18:1 chain [cytoplasm] + 0.702993 phosphatidate backbone [endoplasmic reticulum membrane]

1103. phosphatidate (1-18:1, 2-18:1) transport, lipid particle-ER membrane
   phosphatidate (1-18:1, 2-18:1) [lipid particle] <=> phosphatidate (1-18:1, 2-18:1) [endoplasmic reticulum membrane]

1104. phosphatidate (1-18:1, 2-18:1) transport, ER membrane-Golgi membrane
   phosphatidate (1-18:1, 2-18:1) [endoplasmic reticulum membrane] <=> phosphatidate (1-18:1, 2-18:1) [Golgi membrane]

1105. phosphatidate (1-18:1, 2-18:1) transport, ER membrane-vacuolar membrane
   phosphatidate (1-18:1, 2-18:1) [endoplasmic reticulum membrane] <=> phosphatidate (1-18:1, 2-18:1) [vacuolar membrane]

1106. phosphatidate (1-18:1, 2-18:1) transport, cell envelope-ER membrane
   phosphatidate (1-18:1, 2-18:1) [cell envelope] <=> phosphatidate (1-18:1, 2-18:1) [endoplasmic reticulum membrane]

1107. phosphatidate (1-18:1, 2-18:1) [endoplasmic reticulum membrane] SLIME rxn
   phosphatidate (1-18:1, 2-18:1) [endoplasmic reticulum membrane] => 0.564934 C18:1 chain [cytoplasm] + 0.700978 phosphatidate backbone [endoplasmic reticulum membrane]

1108. phosphatidylethanolamine (1-16:0, 2-16:1) transport, mitochondrial membrane-ER membrane
   phosphatidylethanolamine (1-16:0, 2-16:1) [mitochondrial membrane] <=> phosphatidylethanolamine (1-16:0, 2-16:1) [endoplasmic reticulum membrane]

1109. phosphatidylethanolamine (1-16:0, 2-16:1) transport, ER membrane-lipid particle
   phosphatidylethanolamine (1-16:0, 2-16:1) [endoplasmic reticulum membrane] <=> phosphatidylethanolamine (1-16:0, 2-16:1) [lipid particle]

1110. phosphatidylethanolamine (1-16:0, 2-16:1) transport, Golgi membrane-ER membrane
   phosphatidylethanolamine (1-16:0, 2-16:1) [endoplasmic reticulum membrane] => phosphatidylethanolamine (1-16:0, 2-16:1) [Golgi membrane]
   Genes: DRS2

1111. phosphatidylethanolamine (1-16:0, 2-16:1) transport, Golgi membrane-ER membrane
   phosphatidylethanolamine (1-16:0, 2-16:1) [Golgi membrane] => phosphatidylethanolamine (1-16:0, 2-16:1) [endoplasmic reticulum membrane]
   Genes: DRS2

1112. phosphatidylethanolamine (1-16:0, 2-16:1) transport, vacuolar membrane-ER membrane
   phosphatidylethanolamine (1-16:0, 2-16:1) [vacuolar membrane] <=> phosphatidylethanolamine (1-16:0, 2-16:1) [endoplasmic reticulum membrane]

1113. phosphatidylethanolamine (1-16:0, 2-16:1) transport, ER membrane-cell envelope
   phosphatidylethanolamine (1-16:0, 2-16:1) [endoplasmic reticulum membrane] => phosphatidylethanolamine (1-16:0, 2-16:1) [cell envelope]
   Genes: DRS2

1114. phosphatidylethanolamine (1-16:0, 2-16:1) transport, ER membrane-cell envelope
   phosphatidylethanolamine (1-16:0, 2-16:1) [cell envelope] => phosphatidylethanolamine (1-16:0, 2-16:1) [endoplasmic reticulum membrane]
   Genes: DRS2

1115. phosphatidylethanolamine (1-16:0, 2-16:1) [endoplasmic reticulum membrane] SLIME rxn
   phosphatidylethanolamine (1-16:0, 2-16:1) [endoplasmic reticulum membrane] => 0.256429 C16:0 chain [cytoplasm] + 0.254413 C16:1 chain [cytoplasm] + 0.689954 phosphatidylethanolamine backbone [endoplasmic reticulum membrane]

1116. phosphatidylethanolamine transport, ER membrane-cytoplasm
   phosphatidylethanolamine backbone [endoplasmic reticulum membrane] <=> phosphatidylethanolamine backbone [cytoplasm]

1117. phosphatidylethanolamine (1-16:1, 2-16:1) transport, mitochondrial membrane-ER membrane
   phosphatidylethanolamine (1-16:1, 2-16:1) [mitochondrial membrane] <=> phosphatidylethanolamine (1-16:1, 2-16:1) [endoplasmic reticulum membrane]

1118. phosphatidylethanolamine (1-16:1, 2-16:1) transport, ER membrane-lipid particle
   phosphatidylethanolamine (1-16:1, 2-16:1) [endoplasmic reticulum membrane] <=> phosphatidylethanolamine (1-16:1, 2-16:1) [lipid particle]